Valine, leucine and isoleucine degradation in Pseudomonas aeruginosa UCBPP-PA14
Subsystem of denitrification_NO_state (tracykuper/mimics), a genome-scale metabolic model of Pseudomonas aeruginosa UCBPP-PA14. It holds 5 reactions and 6 genes.

1. 3-methyl-2-oxobutanoate dehydrogenase (2-methylpropanoyl-transferring).
   H+ + 4MOP + Lipoamide <=> CO2 + S-(3-Methylbutanoyl)-dihydrolipoamide  (default)
   Genes: bkdA1 [PA14_35530]
   Note: *ASB 03/25/14 - tentative subsystem assignment

2. S-(3-Methylbutanoyl)-dihydrolipoamide, EC 2.3.1.168
   CoA + S-(3-Methylbutanoyl)-dihydrolipoamide => Dihydrolipoamide + Isovaleryl-CoA  (default)
   Genes: sucB [PA14_44000]

3. MBCOAi, EC 1.3.99.10, 1.3.99.3
   FAD + Isovaleryl-CoA => FADH2 + Dimethylacryloyl-CoA  (default)
   Genes: gnyD [PA14_38440]
   Note: *JAB 06/23/14 - reaction direction checked; JAB 01/28/14 - reaction bounds appeared to be set opposite formula directionality

4. MCCC, EC 6.4.1.4
   ATP + H2CO3 + Dimethylacryloyl-CoA => ADP + Phosphate + H+ + 3-Methylglutaconyl-CoA  (default)
   Genes: gnyB [PA14_38460] and gnyA [PA14_38480]

5. MGCH, EC 4.2.1.18
   H2O + 3-Methylglutaconyl-CoA => HMG-CoA  (default)
   Genes: gnyH [PA14_38470]

Genes: gnyD, gnyB, gnyA, sucB, gnyH, bkdA1